Lysine biosynthesis in Petroclostridium xylanilyticum
Subsystem of 1792311.0 (lanl/friendlyNets), a genome-scale metabolic model of Petroclostridium xylanilyticum. It holds 15 reactions and 13 genes.
The model file names no subsystems; reactions are grouped by the subsystem or pathway that their identifiers have in BiGG, VMH, KEGG or MetaCyc, so a group may be only a fragment of its pathway.

- N-Succinyl-L-2,6-diaminopimelate + H2O ⇌ Succinate + LL-2,6-Diaminopimelate in the cytosol. N-Succinyl-LL-2,6-diaminoheptanedioate amidohydrolase (EC 3.5.1.18), encoded by WP_094547937.1.
- LL-2,6-Diaminopimelate ⇌ meso-2,6-Diaminopimelate in the cytosol. LL-2,6-Diaminoheptanedioate 2-epimerase (EC 5.1.1.7), encoded by WP_094551827.1.
- UDP-N-acetylmuramoyl-L-alanyl-D-glutamate + ATP + meso-2,6-Diaminopimelate → UDP-N-acetylmuramoyl-L-alanyl-D-gamma-glutamyl-meso-2-6-diaminopimelate + ADP + Phosphate + H+ in the cytosol. UDP-N-acetylmuramoyl-L-alanyl-D-glutamate:(L)-meso-2,6-diaminoheptanedioate gamma-ligase (ADP-forming) (EC 6.3.2.13), encoded by WP_094547572.1.
- ATP + Ala-Ala + UDP-N-acetylmuramoyl-L-alanyl-D-gamma-glutamyl-meso-2-6-diaminopimelate → ADP + Phosphate + H+ + UDP-N-acetylmuramoyl-L-alanyl-D-glutamyl-6-carboxy-L-lysyl-D-alanyl- D-alanine in the cytosol. UDP-N-acetylmuramoyl-L-alanyl-D-glutamyl-meso-2,6-diaminoheptanedioate:D-alanyl-D-alanine ligase(ADP-forming) (EC 6.3.2.10, 6.3.2.15), encoded by WP_242965062.1.
- H+ + meso-2,6-Diaminopimelate → L-Lysine + CO2 in the cytosol. meso-2,6-diaminoheptanedioate carboxy-lyase (L-lysine-forming) (EC 4.1.1.20), encoded by WP_094546623.1.
- 2-Oxoglutarate + LL-2,6-Diaminopimelate → tetrahydrodipicolinate + H2O + L-Glutamate + H+ in the cytosol. LL-2,6-diaminoheptanedioate:2-oxoglutarate aminotransferase (EC 2.6.1.83), encoded by WP_094551829.1.
- L-2-Acetamido-6-oxopimelate + L-Glutamate → N-acetyl-LL-2,6-diaminopimelate + 2-Oxoglutarate in the cytosol. Acetyl-L,L-diaminopimelate aminotransferase (EC 2.6.1.-), no gene assigned.
- H2O + Acetyl-CoA + 2-Oxoglutarate → Homocitrate + CoA + H+ in the cytosol. acetyl-CoA:2-oxoglutarate C-acetyltransferase (thioester-hydrolysing, carboxymethyl forming) (EC 2.3.3.14, 4.1.3.21), encoded by WP_094550747.1 or WP_094550749.1.
- H2O + N-acetyl-LL-2,6-diaminopimelate → Acetate + LL-2,6-Diaminopimelate in the cytosol. N6-Acetyl-LL-2,6-diaminoheptanedioate amidohydrolase (EC 3.5.1.47), no gene assigned.
- NADP + tetrahydrodipicolinate ⇌ NADPH + H+ + Dihydrodipicolinate in the cytosol. 2,3,4,5-Tetrahydrodipicolinate:NADP+ oxidoreductase (EC 1.3.1.26), encoded by WP_094550522.1 or WP_094547292.1.
- H2O + NADP + tetrahydrodipicolinate ⇌ NADPH + H+ + (2S,4S)-4-Hydroxy-2,3,4,5-tetrahydrodipicolinate in the cytosol. 2,3,4,5-tetrahydrodipicolinate:NADP+ 4-oxidoreductase, encoded by WP_094550522.1 or WP_094547292.1.
- Pyruvate + L-Aspartate4-semialdehyde ⇌ (2S,4S)-4-Hydroxy-2,3,4,5-tetrahydrodipicolinate + H2O + H+ in the cytosol. L-aspartate-4-semialdehyde hydro-lyase [adding pyruvate and cyclizing; (2S,4S)-4-hydroxy-2,3,4,5-tetrahydrodipicolinate-forming] (EC 4.3.3.7), encoded by WP_198543816.1 or WP_094546138.1 or WP_094547290.1.
- H2O + NAD + tetrahydrodipicolinate ⇌ NADH + H+ + (2S,4S)-4-Hydroxy-2,3,4,5-tetrahydrodipicolinate in the cytosol. 2,3,4,5-tetrahydrodipicolinate:NAD+ 4-oxidoreductase (EC 1.17.1.8), encoded by WP_094550522.1 or WP_094547292.1.
- H2O + Acetyl-CoA + tetrahydrodipicolinate → CoA + L-2-Acetamido-6-oxopimelate in the cytosol. Acetyl-CoA:L-2,3,4,5-tetrahydrodipicolinate N2-acetyltransferase (EC 2.3.1.89), no gene assigned.
- L-2-Amino-6-oxopimelate → H2O + H+ + tetrahydrodipicolinate in the cytosol. rxn03012 (EC 3.5.99.-), no gene assigned.

Genes: WP_094551827.1, WP_094547572.1, WP_094546623.1, WP_094551829.1, WP_242965062.1, WP_094550522.1, WP_094547292.1, WP_094550747.1, WP_094550749.1, WP_094547937.1, WP_198543816.1, WP_094546138.1, WP_094547290.1